Aedes_orthofinder_Recon3D (natJimenez/eukaryo_methods): Methylglyoxal Metabolism
Organism: Homo sapiens
3 reactions and 3 genes.
The model file names no subsystems; reactions are grouped by the subsystem or pathway that their identifiers have in BiGG, VMH, KEGG or MetaCyc, so a group may be only a fragment of its pathway.

1. Aldose reductase (methylglyoxal), EC 1.1.1.-
   H+ + Methylglyoxal + Nicotinamide adenine dinucleotide phosphate - reduced => Acetol cytosol + Nicotinamide adenine dinucleotide phosphate  (cytosol)
   Genes: 5564133

2. Lactoylglutathione lyase, EC 4.4.1.5
   Reduced glutathione + Methylglyoxal => (R)-S-Lactoylglutathione  (cytosol)
   Genes: 5564296

3. Hydroxyacylglutathione hydrolase, EC 3.1.2.6
   H2O + (R)-S-Lactoylglutathione => Reduced glutathione + H+ + D-Lactate  (cytosol)
   Genes: 5571983